Cardiolipin Biosynthesis CL(8:0/12:0/i-14:0/18:2(9Z,11Z)) (SMP0305265)

Organism: Mus musculus
Category: Metabolite Pathway / Metabolic

Summary
Cardiolipin (CL) is an important component of the inner mitochondrial membrane where it constitutes about 20% of the total lipid composition. It is essential for the optimal function of numerous enzymes that are involved in mitochondrial energy metabolism (Wikipedia). Cardiolipin biosynthesis occurs mainly in the mitochondria, but there also exists an alternative synthesis route for CDP-diacylglycerol that takes place in the endoplasmic reticulum. This second route may supplement this pathway. All membrane-localized enzymes are coloured dark green in the image. First, dihydroxyacetone phosphate (or glycerone phosphate) from glycolysis is used by the cytosolic enzyme glycerol-3-phosphate dehydrogenase [NAD(+)] to synthesize sn-glycerol 3-phosphate. Second, the mitochondrial outer membrane enzyme glycerol-3-phosphate acyltransferase esterifies an acyl-group to the sn-1 position of sn-glycerol 3-phosphate to form 1-acyl-sn-glycerol 3-phosphate (lysophosphatidic acid or LPA). Third, the enzyme 1-acyl-sn-glycerol-3-phosphate acyltransferase converts LPA into phosphatidic acid (PA or 1,2-diacyl-sn-glycerol 3-phosphate) by esterifying an acyl-group to the sn-2 position of the glycerol backbone. PA is then transferred to the inner mitochondrial membrane to continue cardiolipin synthesis. Fourth, magnesium-dependent phosphatidate cytidylyltransferase catalyzes the conversion of PA into CDP-diacylglycerol. Fifth, CDP-diacylglycerol--glycerol-3-phosphate 3-phosphatidyltransferase synthesizes phosphatidylglycerophosphate (PGP). Sixth, phosphatidylglycerophosphatase and protein-tyrosine phosphatase dephosphorylates PGP to form phosphatidylglycerol (PG). Last, cardiolipin synthase catalyzes the synthesis of cardiolipin by transferring a phosphatidyl group from a second CDP-diacylglycerol to PG. It requires a divalent metal cation cofactor.

References
PMID 3027100, PMID 3755721, PMID 3015943, PMID 1721057, PMID 16682971, PMID 16141072